One subsystem of 170187.11 (emmamglass/Bacterial_Pathogens_GENRE_Database), a genome-scale metabolic model of Streptococcus pneumoniae TIGR4: 3 reactions and 4 genes.
The model file names no subsystems; reactions are grouped by the subsystem or pathway that their identifiers have in BiGG, VMH, KEGG or MetaCyc, so a group may be only a fragment of its pathway.
Identifiers like frc:KX01_414 are KEGG genes, often of other species, which seem to stand in for this genome's matching genes.

1. thiosulfate:cyanide sulfurtranserase, EC 2.8.1.1
   HCN + H2S2O3 <-> Thiocyanate + H+ + Sulfite  (cytosol)
   Genes: frc:KX01_414

2. alkanesulfonate, reduced-FMN:oxygen oxidoreductase, EC 1.14.14.5
   Alkanesulfonate + O2 + FMNH2 <-> H2O + FMN + Sulfite + RCHO  (cytosol)
   Genes: pam:PANA_1376

3. 3'-Phospho-5'-Adenylyl Sulfate 3'-Phosphohydrolase, EC 3.1.3.7
   3-phosphoadenylylsulfate + H2O -> APS + Phosphate  (cytosol)
   Genes: roc:HF520_08895 or spn:SP_1298

Genes: frc:KX01_414, roc:HF520_08895, spn:SP_1298, pam:PANA_1376

Subsystem: Sulfur metabolism